Path2Models BMID000000140781: Reactions with no subsystem (part 4 of 6)
Organism: Desulfobacterium autotrophicum (strain ATCC 43914 / DSM 3382 / HRM2)
716 reactions and 714 genes.

353. MNXR19382_i, EC 2.3.1.168
   isobutyryl-CoA + an [apo BCAA dehydrogenase E2 protein] N6-dihydrolipoyl-L-lysine ⇌ an [apo BCAA dehydrogenase E2 protein] N6-S-[2-methylpropanoyl]dihydrolipoyl-L-lysine + CoA  (intracellular)

354. MNXR61463_i, EC 1.2.4.4
   H(+) + 3-methyl-2-oxobutanoate + an [apo BCAA dehydrogenase E2 protein] N6-lipoyl-L-lysine ⇌ an [apo BCAA dehydrogenase E2 protein] N6-S-[2-methylpropanoyl]dihydrolipoyl-L-lysine + CO(2)  (intracellular)

355. MNXR62231_i
   2-Hydroxymuconate semialdehyde + CO(2) ⇌ H(+) + H(+) + 2-hydroxy-5-carboxymuconate-6-semialdehyde  (intracellular)

356. MNXR21085_i
   H(+) + 2-hydroxy-5-carboxymuconate-6-semialdehyde ⇌ 3,4-dihydroxybenzoate + dioxygen  (intracellular)

357. (S)-2-Hydroxy-acid:oxygen 2-oxidoreductase (MNXR14788_i), EC 1.1.3.15
   hydrogen peroxide + a 2-oxocarboxylate ⇌ a (2S)-2-hydroxycarboxylate + dioxygen  (intracellular)
   Genes: MetaCyc_GHLR_849_MONOMER or MetaCyc_GHLR_1856_MONOMER or MetaCyc_GHLR_2038_MONOMER or MetaCyc_GHLR_2827_MONOMER or MetaCyc_GHLR_3072_MONOMER

358. MNXR22215_i
   2 Fe(2+) + 2 dioxygen ⇌ 2 Fe(3+) + 2 superoxide  (intracellular)

359. MNXR62621_i
   H(+) + Fe(2+) + hydrogen peroxide ⇌ Fe(3+) + H2O + hydroxyl  (intracellular)

360. MNXR62372_i
   H(+) + 8-oxo-dGTP ⇌ dGTP(3-) + hydroxyl  (intracellular)

361. MNXR62371_i
   H(+) + 8-oxo-GTP ⇌ GTP + hydroxyl  (intracellular)

362. MNXR24366_i
   H2O + dGTP(3-) + an oxidized flavodoxin ⇌ a reduced flavodoxin + GTP  (intracellular)

363. MNXR24365_i
   H2O + dATP + an oxidized flavodoxin ⇌ ATP + a reduced flavodoxin  (intracellular)

364. MNXR24363_i
   H2O + dCTP(3-) + an oxidized flavodoxin ⇌ a reduced flavodoxin + CTP(3-)  (intracellular)

365. MNXR24364_i
   H2O + an oxidized flavodoxin + dUTP(3-) ⇌ UTP (3-) + a reduced flavodoxin  (intracellular)

366. MNXR20356_i, EC 1.18.1.2
   H(+) + an oxidized flavodoxin + NADPH ⇌ a reduced flavodoxin + NADP(+)  (intracellular)
   Genes: MetaCyc_GHLR_879_MONOMER

367. protein-dithiol:NADP+ oxidoreductase (MNXR7442_i), EC 1.8.1.8
   H(+) + [protein]-disulfide + NADPH ⇌ [protein]-dithiol + NADP(+)  (intracellular)
   Genes: MetaCyc_GHLR_4218_MONOMER

368. n-alkanal:NADP+ 2-oxidoreductase (MNXR60398_i), EC 1.3.1.74
   H(+) + a 2-alkenal + NADPH ⇌ an n-alkanal + NADP(+)  (intracellular)
   Genes: MetaCyc_GHLR_1011_MONOMER

369. reduced-riboflavin:NADP+ oxidoreductase (MNXR2261_i), EC 1.5.1.30, 1.5.1.41
   2 H(+) + riboflavin + NADPH ⇌ H(+) + reduced riboflavin + NADP(+)  (intracellular)
   Genes: MetaCyc_GHLR_784_MONOMER or MetaCyc_GHLR_2110_MONOMER or MetaCyc_GHLR_3419_MONOMER

370. NADPH:quinone oxidoreductase (MNXR60400_i), EC 1.6.5.10, 1.6.5.2
   H(+) + a quinone + NADPH ⇌ a quinol + NADP(+)  (intracellular)
   Genes: MetaCyc_GHLR_1426_MONOMER or MetaCyc_GHLR_1430_MONOMER

371. MNXR62581_i, EC 1.6.5.2
   H(+) + plastoquinone-9 + NADPH ⇌ plastoquinol-9 + NADP(+)  (intracellular)

372. MNXR26753_i, EC 1.10.3.9
   2 plastoquinol-9 + dioxygen ⇌ 2 plastoquinone-9 + 2 H2O + 4 hnu  (intracellular)

373. Plastoquinol:oxidized-plastocyanin oxidoreductase (MNXR60778_i), EC 1.10.9.1, 1.10.99.1
   2 H(+) + plastoquinol-9 + 2 an oxidized plastocyanin ⇌ 4 H(+) + plastoquinone-9 + 2 a reduced plastocyanin  (intracellular)

374. plastocyanin:ferredoxin oxidoreductase (light-dependent) (MNXR61180_i), EC 1.97.1.12
   reduced ferredoxin + an oxidized plastocyanin ⇌ oxidized ferredoxin + hnu + a reduced plastocyanin  (intracellular)

375. ferredoxin:thioredoxin disulfide oxidoreductase (MNXR61174_i), EC 1.8.7.2
   thioredoxin + 2 oxidized ferredoxin ⇌ thioredoxin disulfide + 2 reduced ferredoxin  (intracellular)
   Genes: MetaCyc_GHLR_4105_MONOMER

376. RXN-14040
   2 reduced ferredoxin + NADP(+) + H(+) ⇌ 2 oxidized ferredoxin + NADPH  (intracellular)
   Genes: MetaCyc_GHLR_879_MONOMER

377. Ferredoxin:NADP+ oxidoreductase (MNXR2293_i), EC 1.18.1.2
   H(+) + 2 reduced ferredoxin + NADP(+) ⇌ 2 oxidized ferredoxin + NADPH  (intracellular)

378. 3-(indol-3-yl)pyruvate:ferredoxin oxidoreductase (decarboxylating,CoA-indole-acetylating) (MNXR8401_i), EC 1.2.7.8
   CO(2) + reduced ferredoxin + indol-3-ylacetyl-CoA(4-) ⇌ CoA + oxidized ferredoxin + 3-(indol-3-yl)pyruvate  (intracellular)
   Genes: MetaCyc_GHLR_1123_MONOMER or MetaCyc_GHLR_1124_MONOMER or MetaCyc_GHLR_2146_MONOMER or MetaCyc_GHLR_2147_MONOMER or MetaCyc_GHLR_3349_MONOMER or MetaCyc_GHLR_3350_MONOMER or MetaCyc_GHLR_4076_MONOMER or MetaCyc_GHLR_4077_MONOMER

379. 2'-Deoxyribonucleoside triphosphate:oxydized-thioredoxin 2'-oxidoreductase (MNXR7456_i), EC 1.17.4.2
   thioredoxin + ribonucleoside triphosphate ⇌ thioredoxin disulfide + H2O + 2'-deoxyribonucleoside triphosphate  (intracellular)
   Genes: MetaCyc_GHLR_485_MONOMER

380. Deoxynucleoside triphosphate:DNA deoxynucleotidyltransferase (MNXR59141_i), EC 2.7.7.31, 2.7.7.49, 2.7.7.7
   2'-deoxyribonucleoside triphosphate + DNA ⇌ diphosphate(3-) + DNA  (intracellular)
   Genes: MetaCyc_GHLR_2631_MONOMER or MetaCyc_GHLR_2632_MONOMER or MetaCyc_GHLR_2636_MONOMER or MetaCyc_GHLR_1916_MONOMER or MetaCyc_GHLR_1975_MONOMER or MetaCyc_GHLR_1_MONOMER or MetaCyc_GHLR_390_MONOMER or MetaCyc_GHLR_1237_MONOMER or MetaCyc_GHLR_1442_MONOMER or MetaCyc_GHLR_1647_MONOMER or MetaCyc_GHLR_2480_MONOMER or MetaCyc_GHLR_2491_MONOMER or MetaCyc_GHLR_2678_MONOMER or MetaCyc_GHLR_2761_MONOMER or MetaCyc_GHLR_2865_MONOMER

381. MNXR61634_i, EC 3.1.11.1
   H2O + DNA ⇌ DNA + a nucleoside monophosphate  (intracellular)
   Genes: MetaCyc_GHLR_3043_MONOMER

382. MNXR61637_i, EC 3.1.11.6
   H2O + single-stranded DNA ⇌ a single-stranded oligodeoxyribonucleotide + a nucleoside monophosphate  (intracellular)
   Genes: MetaCyc_GHLR_2564_MONOMER or MetaCyc_GHLR_2565_MONOMER

383. MNXR38001_i, EC 3.1.13.5
   a tRNA precursor with a 5' extension and a short 3' extension ⇌ a tRNA precursor with a 5' extension + a nucleoside monophosphate  (intracellular)
   Genes: MetaCyc_GHLR_3765_MONOMER

384. MNXR37999_i, EC 2.7.7.56
   ribonucleoside diphosphate + a tRNA precursor with a 5' extension ⇌ a tRNA precursor with a 5' extension and a short 3' extension + phosphate  (intracellular)
   Genes: MetaCyc_GHLR_2181_MONOMER or MetaCyc_GHLR_4594_MONOMER

385. MNXR24313_i, EC 3.1.26.12
   a polycistronic tRNA precursor ⇌ a tRNA precursor with a 5' extension and a short 3' extension + a polycistronic tRNA precursor  (intracellular)
   Genes: MetaCyc_GHLR_2719_MONOMER

386. MNXR37998_i, EC 3.1.13.1
   a tRNA precursor with a 5' extension and a long 3' trailer ⇌ a tRNA precursor with a 5' extension and a short 3' extension + a nucleoside monophosphate  (intracellular)
   Genes: MetaCyc_GHLR_3302_MONOMER

387. MNXR19665_i, EC 3.1.26.5
   a tRNA precursor with a 5' extension and a short 3' extension ⇌ a single-stranded RNA + a tRNA precursor with a short 3' extension  (intracellular)
   Genes: MetaCyc_GHLR_669_MONOMER

388. MNXR19663_i, EC 3.1.26.3
   RNase III mRNA processing substrate ⇌ RNase III processing product mRNA + 2 a single-stranded RNA  (intracellular)
   Genes: MetaCyc_GHLR_1085_MONOMER or MetaCyc_GHLR_3765_MONOMER

389. MNXR24308_i, EC 3.1.26.5
   a tRNA precursor with a 5' extension ⇌ a single-stranded RNA + an uncharged tRNA  (intracellular)
   Genes: MetaCyc_GHLR_669_MONOMER

390. MNXR38000_i, EC 2.7.7.56
   ribonucleoside diphosphate + an uncharged tRNA ⇌ a tRNA precursor with a short 3' extension + phosphate  (intracellular)
   Genes: MetaCyc_GHLR_2181_MONOMER or MetaCyc_GHLR_4594_MONOMER

391. MNXR38002_i, EC 3.1.13.5
   a tRNA precursor with a short 3' extension ⇌ an uncharged tRNA + a nucleoside monophosphate  (intracellular)
   Genes: MetaCyc_GHLR_3765_MONOMER

392. MNXR37948_i, EC 3.1.11.-
   DNA ⇌ a nucleoside monophosphate  (intracellular)
   Genes: MetaCyc_GHLR_1975_MONOMER

393. MNXR62054_i, EC 3.6.1.9
   H2O + a dinucleotide (nucleic acid) ⇌ 2 H(+) + 2 a nucleoside monophosphate  (intracellular)
   Genes: MetaCyc_GHLR_4130_MONOMER

394. 3',5'-Cyclic-nucleotide 5'-nucleotidohydrolase (MNXR35830_i), EC 3.1.4.17
   H(+) + a nucleoside monophosphate ⇌ a nucleoside 3',5'-cyclic phosphate + H2O  (intracellular)
   Genes: MetaCyc_GHLR_4113_MONOMER

395. 5'-ribonucleotide phosphohydrolase (MNXR36394_i), EC 3.1.3.31, 3.1.3.5
   H2O + a nucleoside monophosphate ⇌ ribonucleoside + phosphate  (intracellular)
   Genes: MetaCyc_GHLR_965_MONOMER

396. MNXR36848_i, EC 3.1.13.1
   a nucleoside monophosphate ⇌ RNase II degradation substrate mRNA  (intracellular)
   Genes: MetaCyc_GHLR_3302_MONOMER

397. MNXR38004_i, EC 3.1.13.1
   a nucleoside monophosphate ⇌ mutated tRNA  (intracellular)
   Genes: MetaCyc_GHLR_3302_MONOMER

398. MNXR37944_i, EC 3.1.13.1
   a tRNA precursor with a 5' extension and a long 3' trailer ⇌ a tRNA precursor with a 5' extension + a nucleoside monophosphate  (intracellular)
   Genes: MetaCyc_GHLR_3302_MONOMER

399. MNXR36846_i, EC 3.1.11.2
   DNA ⇌ DNA + a nucleoside monophosphate  (intracellular)
   Genes: MetaCyc_GHLR_4097_MONOMER

400. MNXR61655_i, EC 3.1.26.4
   H2O + a RNA-DNA hybrid ⇌ DNA + a nucleoside monophosphate  (intracellular)
   Genes: MetaCyc_GHLR_2472_MONOMER or MetaCyc_GHLR_3093_MONOMER or MetaCyc_GHLR_3225_MONOMER

401. MNXR36856_i, EC 3.1.21.3
   ATP + DNA ⇌ ADP + a double stranded DNA with 5'-terminal phosphate + phosphate  (intracellular)
   Genes: MetaCyc_GHLR_132_MONOMER or MetaCyc_GHLR_133_MONOMER or MetaCyc_GHLR_1468_MONOMER or MetaCyc_GHLR_1470_MONOMER or MetaCyc_GHLR_1949_MONOMER or MetaCyc_GHLR_1950_MONOMER or MetaCyc_GHLR_3975_MONOMER or MetaCyc_GHLR_4904_MONOMER

402. MNXR61938_i, EC 6.5.1.2
   DNA + NAD(+) + (deoxynucleotides)(m) ⇌ AMP + beta-nicotinamide D-ribonucleotide + (deoxynucleotides)(m)  (intracellular)
   Genes: MetaCyc_GHLR_2809_MONOMER

403. MNXR61937_i, EC 6.5.1.1
   diphosphate(3-) + AMP + deoxyribonucleotide ⇌ deoxyribonucleotide + ATP + (deoxynucleotides)(m)  (intracellular)
   Genes: MetaCyc_GHLR_3232_MONOMER

404. MNXR61738_i, EC 3.2.2.21
   DNA + an alkylated nucleobase ⇌ an alkylated DNA + H2O  (intracellular)
   Genes: MetaCyc_GHLR_3502_MONOMER

405. MNXR24306_i, EC 3.1.26.12
   a polycistronic tRNA precursor ⇌ a polycistronic tRNA precursor + a tRNA precursor with a 5' extension and a long 3' trailer  (intracellular)
   Genes: MetaCyc_GHLR_2719_MONOMER

406. MNXR62071_i, EC 2.7.7.19
   ATP + messenger RNA ⇌ diphosphate(3-) + messenger RNA  (intracellular)
   Genes: MetaCyc_GHLR_2230_MONOMER or MetaCyc_GHLR_4594_MONOMER

407. MNXR24844_i, EC 2.7.7.72
   ATP + a tRNA precursor + 2 CTP(3-) ⇌ 3 diphosphate(3-) + a tRNA containing a 3' CCA end  (intracellular)
   Genes: MetaCyc_GHLR_2181_MONOMER or MetaCyc_GHLR_4594_MONOMER

408. MNXR22359_i, EC 6.2.1.-
   diphosphate(3-) + AMP + 3,24-dioxocholest-4-en-26-oyl-CoA ⇌ CoA + ATP + 3,24-dioxo-cholest-4-en-26-oate  (intracellular)

409. MNXR62686_i, EC 3.1.2.-
   2 H(+) + propanoyl-CoA + 3,24-dioxo-cholest-4-en-26-oate ⇌ 3-oxo-24-(isopropanoyl)-cholest-4,24-dien-26-oyl-CoA + H2O  (intracellular)

410. MNXR20176_i, EC 6.3.4.15
   a biotinylated [BCCP monomer] + diphosphate(3-) + AMP ⇌ a [biotin-carboxyl-carrier protein monomer] + ATP + biotin  (intracellular)
   Genes: MetaCyc_GHLR_2691_MONOMER

411. MNXR64146_i, EC 6.2.1.-
   diphosphate(3-) + AMP + a (R)-2-hydroxy straight chain 2,3,4-saturated fatty acyl CoA ⇌ CoA + ATP + a (R)-2-hydroxy straight chain 2,3,4-saturated fatty acid  (intracellular)

412. CTP:N-acylneuraminate cytidylyltransferase (MNXR57146_i), EC 2.7.7.43
   diphosphate(3-) + CMP-N-acyl-beta-neuraminate ⇌ N-acylneuraminate + CTP(3-)  (intracellular)
   Genes: MetaCyc_GHLR_3683_MONOMER

413. MNXR63849_i, EC 2.7.7.43
   H(+) + diphosphate(3-) + CMP-N-acetyl-beta-neuraminate ⇌ CTP(3-) + N-acetylneuraminate  (intracellular)
   Genes: MetaCyc_GHLR_3683_MONOMER

414. MNXR63932_i, EC 2.7.7.41
   H(+) + a 1,2-diacylglycerol-3-phosphate + CTP(3-) ⇌ diphosphate(3-) + a CDP-2,3,4-saturated-diacylglycerol  (intracellular)
   Genes: MetaCyc_GHLR_1715_MONOMER

415. RXN66-483
   a 2-methyl branched 2,3,4-saturated fatty acid: + CoA + ATP ⇌ a 2-methyl branched 2,3,4-saturated fatty acyl-CoA: + diphosphate(3-) + AMP  (intracellular)
   Genes: MetaCyc_GHLR_4613_MONOMER or MetaCyc_GHLR_337_MONOMER or MetaCyc_GHLR_402_MONOMER or MetaCyc_GHLR_763_MONOMER or MetaCyc_GHLR_875_MONOMER or MetaCyc_GHLR_1000_MONOMER or MetaCyc_GHLR_1368_MONOMER or MetaCyc_GHLR_2042_MONOMER or MetaCyc_GHLR_2108_MONOMER or MetaCyc_GHLR_2139_MONOMER or MetaCyc_GHLR_2190_MONOMER or MetaCyc_GHLR_2868_MONOMER or MetaCyc_GHLR_3277_MONOMER or MetaCyc_GHLR_4179_MONOMER or MetaCyc_GHLR_4779_MONOMER or MetaCyc_GHLR_4780_MONOMER

416. MNXR2015_i, EC 6.2.1.3
   diphosphate(3-) + AMP + linoleoyl-CoA(4-) ⇌ CoA + linoleate + ATP  (intracellular)
   Genes: MetaCyc_GHLR_4613_MONOMER or MetaCyc_GHLR_337_MONOMER or MetaCyc_GHLR_402_MONOMER or MetaCyc_GHLR_763_MONOMER or MetaCyc_GHLR_875_MONOMER or MetaCyc_GHLR_1000_MONOMER or MetaCyc_GHLR_1368_MONOMER or MetaCyc_GHLR_2042_MONOMER or MetaCyc_GHLR_2108_MONOMER or MetaCyc_GHLR_2139_MONOMER or MetaCyc_GHLR_2190_MONOMER or MetaCyc_GHLR_2868_MONOMER or MetaCyc_GHLR_3277_MONOMER or MetaCyc_GHLR_4179_MONOMER or MetaCyc_GHLR_4779_MONOMER or MetaCyc_GHLR_4780_MONOMER

417. MNXR64141_i, EC 6.2.1.-
   diphosphate(3-) + AMP + a 3-methyl-branched 2,3,4-saturated fatty acyl-CoA ⇌ CoA + ATP + a 3-methyl-branched 2,3,4-saturated fatty acid  (intracellular)
   Genes: MetaCyc_GHLR_4613_MONOMER or MetaCyc_GHLR_337_MONOMER or MetaCyc_GHLR_402_MONOMER or MetaCyc_GHLR_763_MONOMER or MetaCyc_GHLR_875_MONOMER or MetaCyc_GHLR_1000_MONOMER or MetaCyc_GHLR_1368_MONOMER or MetaCyc_GHLR_2042_MONOMER or MetaCyc_GHLR_2108_MONOMER or MetaCyc_GHLR_2139_MONOMER or MetaCyc_GHLR_2190_MONOMER or MetaCyc_GHLR_2868_MONOMER or MetaCyc_GHLR_3277_MONOMER or MetaCyc_GHLR_4179_MONOMER or MetaCyc_GHLR_4779_MONOMER or MetaCyc_GHLR_4780_MONOMER

418. MNXR22341_i, EC 6.2.1.3
   diphosphate(3-) + AMP + 3-[(3aS,4S,7aS)-7a-methyl-1,5-dioxo-octahydro-1H-inden-4-yl]propanoyl-CoA ⇌ CoA + ATP + 9,17-dioxo-1,2,3,4,10,19-hexanorandrostan-5-oate  (intracellular)
   Genes: MetaCyc_GHLR_4613_MONOMER or MetaCyc_GHLR_337_MONOMER or MetaCyc_GHLR_402_MONOMER or MetaCyc_GHLR_763_MONOMER or MetaCyc_GHLR_875_MONOMER or MetaCyc_GHLR_1000_MONOMER or MetaCyc_GHLR_1368_MONOMER or MetaCyc_GHLR_2042_MONOMER or MetaCyc_GHLR_2108_MONOMER or MetaCyc_GHLR_2139_MONOMER or MetaCyc_GHLR_2190_MONOMER or MetaCyc_GHLR_2868_MONOMER or MetaCyc_GHLR_3277_MONOMER or MetaCyc_GHLR_4179_MONOMER or MetaCyc_GHLR_4779_MONOMER or MetaCyc_GHLR_4780_MONOMER

419. MNXR14612_i, EC 2.7.7.48, 2.7.7.6
   diphosphate(3-) + RNA ⇌ RNA + ribonucleoside triphosphate  (intracellular)
   Genes: MetaCyc_GHLR_3034_MONOMER or MetaCyc_GHLR_3598_MONOMER or MetaCyc_GHLR_3629_MONOMER or MetaCyc_GHLR_3630_MONOMER

420. MNXR17217_i, EC 2.7.7.56, 2.7.7.8
   RNA + ribonucleoside diphosphate ⇌ RNA + phosphate  (intracellular)
   Genes: MetaCyc_GHLR_470_MONOMER or MetaCyc_GHLR_2181_MONOMER or MetaCyc_GHLR_4594_MONOMER

421. MNXR61660_i, EC 3.1.27.1, 3.1.27.5
   RNA + H2O ⇌ a 3' phosphooligonucleotide + nucleoside 3'-phosphate  (intracellular)
   Genes: MetaCyc_GHLR_2606_MONOMER or MetaCyc_GHLR_3302_MONOMER

422. ATP:nucleoside-diphosphate phosphotransferase (MNXR8314_i), EC 2.7.4.6
   H(+) + ATP + ribonucleoside diphosphate ⇌ ribonucleoside triphosphate + ADP  (intracellular)
   Genes: MetaCyc_GHLR_1799_MONOMER

423. NTP phosphohydrolase (MNXR6657_i), EC 3.6.1.15, 3.6.4.13
   H2O + ribonucleoside triphosphate ⇌ 2 H(+) + ribonucleoside diphosphate + phosphate  (intracellular)
   Genes: MetaCyc_GHLR_3747_MONOMER

424. 2'-Deoxyribonucleoside diphosphate:oxidized-thioredoxin 2'-oxidoreductase (MNXR7457_i), EC 1.17.4.1
   thioredoxin + ribonucleoside diphosphate ⇌ thioredoxin disulfide + H2O + 2'-deoxyribonucleoside diphosphate  (intracellular)
   Genes: MetaCyc_GHLR_4665_MONOMER

425. MNXR63926_i, EC 1.11.1.15
   thioredoxin + alkyl hydroperoxide ⇌ thioredoxin disulfide + H2O + a primary alcohol  (intracellular)
   Genes: MetaCyc_GHLR_80_MONOMER or MetaCyc_GHLR_3473_MONOMER or MetaCyc_GHLR_4093_MONOMER or MetaCyc_GHLR_3907_MONOMER

426. MNXR61450_i, EC 1.11.1.15
   [protein]-disulfide + H2O + a primary alcohol ⇌ alkyl hydroperoxide + 2 peptidyl-cysteine  (intracellular)
   Genes: MetaCyc_GHLR_80_MONOMER or MetaCyc_GHLR_3473_MONOMER or MetaCyc_GHLR_4093_MONOMER or MetaCyc_GHLR_3907_MONOMER

427. MNXR61487_i, EC 2.1.1.63
   a DNA containing 6-O-methylguanine + peptidyl-cysteine ⇌ DNA (without 6-O-methylguanine) + a protein-S-methyl-L-cysteine  (intracellular)
   Genes: MetaCyc_GHLR_3503_MONOMER or MetaCyc_GHLR_4930_MONOMER

428. 3'-phosphoadenylyl-sulfate:alcohol sulfotransferase (MNXR57157_i), EC 2.8.2.2
   H(+) + adenosine 3',5'-bisphosphate + alkyl sulfate ⇌ 3'-phosphoadenosine-5'-phosphosulfate + a primary alcohol  (intracellular)
   Genes: MetaCyc_GHLR_2532_MONOMER

429. Glycerophosphodiester glycerophosphohydrolase (MNXR59196_i), EC 3.1.4.46
   H2O + glycerol 1-phosphodiester ⇌ H(+) + sn-glycerol 3-phosphate(2-) + a primary alcohol  (intracellular)
   Genes: MetaCyc_GHLR_1899_MONOMER or MetaCyc_GHLR_4277_MONOMER

430. phosphate-monoester phosphohydrolase (MNXR56440_i), EC 3.1.3.1, 3.1.3.2
   a primary alcohol + phosphate ⇌ phosphate monoester (0) + H2O  (intracellular)
   Genes: MetaCyc_GHLR_188_MONOMER

431. MNXR37148_i, EC 3.8.1.5
   halide + a primary alcohol ⇌ 1-haloalkanes + H2O  (intracellular)
   Genes: MetaCyc_GHLR_2348_MONOMER

432. MNXR55516_i, EC 1.1.5.3, 1.1.99.5
   Ubiquinone-8 + sn-glycerol 3-phosphate(2-) ⇌ ubiquinol-8 + glycerone phosphate  (intracellular)
   Genes: MetaCyc_GHLR_321_MONOMER or MetaCyc_GHLR_322_MONOMER or MetaCyc_GHLR_776_MONOMER or MetaCyc_GHLR_777_MONOMER or MetaCyc_GHLR_2262_MONOMER or MetaCyc_GHLR_4228_MONOMER or MetaCyc_GHLR_4229_MONOMER

433. MNXR49865_i, EC 1.1.5.3
   glycerone phosphate + an electron-transfer-related quinol ⇌ an electron-transfer-related quinone + sn-glycerol 3-phosphate(2-)  (intracellular)
   Genes: MetaCyc_GHLR_321_MONOMER or MetaCyc_GHLR_322_MONOMER or MetaCyc_GHLR_776_MONOMER or MetaCyc_GHLR_777_MONOMER or MetaCyc_GHLR_2262_MONOMER or MetaCyc_GHLR_4228_MONOMER or MetaCyc_GHLR_4229_MONOMER

434. MNXR49244_i, EC 1.1.5.-
   pyruvate + an electron-transfer-related quinol ⇌ an electron-transfer-related quinone + (R)-lactate  (intracellular)
   Genes: MetaCyc_GHLR_120_MONOMER

435. MNXR61446_i, EC 1.1.2.5
   2 H(+) + 2 a reduced cytochrome c-553 + pyruvate ⇌ 2 an oxidized cytochrome c-553 + (R)-lactate  (intracellular)
   Genes: MetaCyc_GHLR_120_MONOMER

436. RXN-13805
   hexadecanedioyl-CoA: C37H60N7O19P3S + sn-glycerol 3-phosphate(2-) ⇌ CoA + 1-C16:0-DCA-2-LPA: C19H35O9P  (intracellular)
   Genes: MetaCyc_GHLR_2231_MONOMER or MetaCyc_GHLR_2470_MONOMER

437. L-methionine:thioredoxin-disulfide S-oxidoreductase (MNXR8684_i), EC 1.8.4.11, 1.8.4.13
   thioredoxin + L-methionine (S)-S-oxide zwitterion ⇌ thioredoxin disulfide + H2O + L-methionine zwitterion  (intracellular)
   Genes: MetaCyc_GHLR_147_MONOMER or MetaCyc_GHLR_874_MONOMER

438. MNXR61744_i, EC 3.4.11.18
   H2O + a protein with N-terminal methionine ⇌ L-methionine zwitterion + a peptide  (intracellular)
   Genes: MetaCyc_GHLR_3957_MONOMER or MetaCyc_GHLR_2171_MONOMER

439. O-acetyl-L-homoserine:methanethiol 3-amino-3-carboxypropyltransferase (MNXR585_i), EC 2.5.1.49, 4.2.99.10
   H(+) + acetate + L-methionine zwitterion ⇌ methanethiol + O-acetyl-L-homoserine zwitterion  (intracellular)
   Genes: MetaCyc_GHLR_123_MONOMER

440. RXN-14007
   1-methylthio-xylulose 5-phosphate: C6H11O7PS + 2 H(+) ⇌ 1-deoxy-D-xylulose 5-phosphate(2-) + methanethiol  (intracellular)

441. MNXR61747_i, EC 3.4.11.5
   L-proline + a peptide ⇌ a L-prolyl peptide + H2O  (intracellular)
   Genes: MetaCyc_GHLR_4705_MONOMER

442. MNXR61742_i, EC 3.4.11.15, 3.4.11.20, 3.4.11.21, 3.4.11.3, 3.4.11.6, 3.4.18.1, 3.4.21.-, 3.4.21.1, 3.4.21.10, 3.4.21.100, 3.4.21.102, 3.4.21.103, 3.4.21.106, 3.4.21.107, 3.4.21.108, 3.4.21.109, 3.4.21.112, 3.4.21.117, 3.4.21.118, 3.4.21.12, 3.4.21.19, 3.4.21.2, 3.4.21.20, 3.4.21.25, 3.4.21.26, 3.4.21.3, 3.4.21.34, 3.4.21.35, 3.4.21.36, 3.4.21.37, 3.4.21.39, 3.4.21.4, 3.4.21.48, 3.4.21.49, 3.4.21.50, 3.4.21.53, 3.4.21.57, 3.4.21.59, 3.4.21.61, 3.4.21.62, 3.4.21.63, 3.4.21.64, 3.4.21.65, 3.4.21.66, 3.4.21.67, 3.4.21.70, 3.4.21.71, 3.4.21.76, 3.4.21.78, 3.4.21.79, 3.4.21.80, 3.4.21.81, 3.4.21.82, 3.4.21.90, 3.4.21.91, 3.4.21.92, 3.4.21.93, 3.4.21.94, 3.4.21.96, 3.4.21.97, 3.4.21.99, 3.4.22.1, 3.4.22.10, 3.4.22.15, 3.4.22.16, 3.4.22.2, 3.4.22.25, 3.4.22.27, 3.4.22.3, 3.4.22.30, 3.4.22.31, 3.4.22.32, 3.4.22.33, 3.4.22.34, 3.4.22.35, 3.4.22.37, 3.4.22.38, 3.4.22.39, 3.4.22.41, 3.4.22.42, 3.4.22.43, 3.4.22.44, 3.4.22.46, 3.4.22.47, 3.4.22.48, 3.4.22.50, 3.4.22.51, 3.4.22.52, 3.4.22.6, 3.4.22.67, 3.4.22.7, 3.4.22.8, 3.4.23.1, 3.4.23.12, 3.4.23.16, 3.4.23.18, 3.4.23.19, 3.4.23.2, 3.4.23.20, 3.4.23.21, 3.4.23.22, 3.4.23.23, 3.4.23.24, 3.4.23.25, 3.4.23.26, 3.4.23.28, 3.4.23.29, 3.4.23.3, 3.4.23.30, 3.4.23.31, 3.4.23.32, 3.4.23.34, 3.4.23.40, 3.4.23.41, 3.4.23.42, 3.4.23.44, 3.4.23.47, 3.4.23.49, 3.4.23.5, 3.4.24.1, 3.4.24.11, 3.4.24.12, 3.4.24.15, 3.4.24.17, 3.4.24.18, 3.4.24.20, 3.4.24.21, 3.4.24.22, 3.4.24.23, 3.4.24.24, 3.4.24.25, 3.4.24.26, 3.4.24.27, 3.4.24.28, 3.4.24.29, 3.4.24.30, 3.4.24.31, 3.4.24.33, 3.4.24.34, 3.4.24.35, 3.4.24.36, 3.4.24.37, 3.4.24.38, 3.4.24.39, 3.4.24.40, 3.4.24.41, 3.4.24.42, 3.4.24.43, 3.4.24.44, 3.4.24.45, 3.4.24.46, 3.4.24.47, 3.4.24.48, 3.4.24.49, 3.4.24.50, 3.4.24.51, 3.4.24.52, 3.4.24.53, 3.4.24.54, 3.4.24.6, 3.4.24.60, 3.4.24.61, 3.4.24.62, 3.4.24.63, 3.4.24.65, 3.4.24.66, 3.4.24.67, 3.4.24.69, 3.4.24.72, 3.4.24.73, 3.4.24.74, 3.4.24.78, 3.4.24.81, 3.4.24.83, 3.4.24.85, 3.4.25.1, 5.3.4.1
   protein polypeptide chain ⇌ a peptide  (intracellular)
   Genes: MetaCyc_GHLR_890_MONOMER or MetaCyc_GHLR_440_MONOMER or MetaCyc_GHLR_959_MONOMER or MetaCyc_GHLR_2257_MONOMER or MetaCyc_GHLR_3038_MONOMER or MetaCyc_GHLR_4935_MONOMER or MetaCyc_GHLR_570_MONOMER or MetaCyc_GHLR_573_MONOMER or MetaCyc_GHLR_2109_MONOMER or MetaCyc_GHLR_4550_MONOMER or MetaCyc_GHLR_825_MONOMER or MetaCyc_GHLR_1149_MONOMER or MetaCyc_GHLR_1879_MONOMER or MetaCyc_GHLR_438_MONOMER or MetaCyc_GHLR_1773_MONOMER or MetaCyc_GHLR_1868_MONOMER or MetaCyc_GHLR_1546_MONOMER or MetaCyc_GHLR_2759_MONOMER or MetaCyc_GHLR_3346_MONOMER

443. MNXR61801_i, EC 3.4.23.43
   a cleaved type IV prepillin + a peptide ⇌ a type IV prepillin  (intracellular)
   Genes: MetaCyc_GHLR_3039_MONOMER

444. MNXR61807_i, EC 3.4.24.-, 3.4.24.55, 3.4.24.76, 3.4.24.77
   H2O + protein polypeptide chain ⇌ a peptide  (intracellular)
   Genes: MetaCyc_GHLR_570_MONOMER or MetaCyc_GHLR_573_MONOMER or MetaCyc_GHLR_2109_MONOMER or MetaCyc_GHLR_4550_MONOMER

445. MNXR61783_i, EC 3.4.21.83, 3.4.24.16, 3.4.24.70
   oligopeptide ⇌ a peptide  (intracellular)
   Genes: MetaCyc_GHLR_570_MONOMER or MetaCyc_GHLR_573_MONOMER or MetaCyc_GHLR_2109_MONOMER or MetaCyc_GHLR_4550_MONOMER

446. MNXR61741_i, EC 3.4.11.-, 3.4.11.13, 3.4.11.22, 3.4.11.23
   H2O + protein polypeptide chain ⇌ an L-amino acid + a peptide  (intracellular)
   Genes: MetaCyc_GHLR_3030_MONOMER or MetaCyc_GHLR_3160_MONOMER

447. L-Ornithine:2-oxo-acid aminotransferase (MNXR14790_i), EC 2.6.1.13
   L-ornithinium(1+) + a 2-oxocarboxylate ⇌ L-glutamic 5-semialdehyde zwitterion + an L-amino acid  (intracellular)
   Genes: MetaCyc_GHLR_2357_MONOMER or MetaCyc_GHLR_4225_MONOMER

448. MNXR61739_i, EC 3.4.11.1, 3.4.11.14, 3.4.11.16, 3.4.11.9, 3.4.16.5, 3.4.17.1, 3.4.17.18, 3.4.17.19
   H2O + a peptide ⇌ an L-amino acid + a peptide  (intracellular)
   Genes: MetaCyc_GHLR_4705_MONOMER or MetaCyc_GHLR_1006_MONOMER or MetaCyc_GHLR_3030_MONOMER or MetaCyc_GHLR_3160_MONOMER or MetaCyc_GHLR_4043_MONOMER

449. MNXR36926_i, EC 3.4.13.9
   L-proline + an L-amino acid ⇌ a dipeptide with proline at carboxy terminal + H2O  (intracellular)
   Genes: MetaCyc_GHLR_3319_MONOMER

450. MNXR61746_i, EC 3.4.11.4
   H2O + tripeptide ⇌ an L-amino acid + dipeptide  (intracellular)
   Genes: MetaCyc_GHLR_2736_MONOMER

451. MNXR62447_i, EC 3.4.24.84
   a peptide + a protein c-terminal S-farnesyl-L-cysteine ⇌ a protein S-farnesyl-L-cysteine  (intracellular)
   Genes: MetaCyc_GHLR_1778_MONOMER

452. MNXR61806_i, EC 3.4.24.32, 3.5.1.28
   H2O + peptidoglycan ⇌ N-acetylmuramate + a peptide  (intracellular)
   Genes: MetaCyc_GHLR_1202_MONOMER or MetaCyc_GHLR_2392_MONOMER

453. MNXR61786_i, EC 3.4.21.89
   H2O + a peptide with a leader sequence ⇌ a leader sequence + a peptide  (intracellular)
   Genes: MetaCyc_GHLR_2778_MONOMER

454. MNXR55347_i, EC 6.2.1.3
   diphosphate(3-) + AMP + α-linolenoyl-CoA ⇌ CoA + ATP + alpha-linolenate  (intracellular)
   Genes: MetaCyc_GHLR_4613_MONOMER or MetaCyc_GHLR_337_MONOMER or MetaCyc_GHLR_402_MONOMER or MetaCyc_GHLR_763_MONOMER or MetaCyc_GHLR_875_MONOMER or MetaCyc_GHLR_1000_MONOMER or MetaCyc_GHLR_1368_MONOMER or MetaCyc_GHLR_2042_MONOMER or MetaCyc_GHLR_2108_MONOMER or MetaCyc_GHLR_2139_MONOMER or MetaCyc_GHLR_2190_MONOMER or MetaCyc_GHLR_2868_MONOMER or MetaCyc_GHLR_3277_MONOMER or MetaCyc_GHLR_4179_MONOMER or MetaCyc_GHLR_4779_MONOMER or MetaCyc_GHLR_4780_MONOMER

455. MNXR55148_i
   H(+) + ATP + coenzyme gamma-F420-2(4-) ⇌ H(+) + diphosphate(3-) + coenzyme F390 (adenosine)  (intracellular)
   Genes: MetaCyc_GHLR_2002_MONOMER

456. MNXR62726_i, EC 6.2.1.3
   diphosphate(3-) + AMP + eicosapentaenoyl-CoA ⇌ CoA + all-cis-5,8,11,14,17-icosapentaenoate + ATP  (intracellular)
   Genes: MetaCyc_GHLR_4613_MONOMER or MetaCyc_GHLR_337_MONOMER or MetaCyc_GHLR_402_MONOMER or MetaCyc_GHLR_763_MONOMER or MetaCyc_GHLR_875_MONOMER or MetaCyc_GHLR_1000_MONOMER or MetaCyc_GHLR_1368_MONOMER or MetaCyc_GHLR_2042_MONOMER or MetaCyc_GHLR_2108_MONOMER or MetaCyc_GHLR_2139_MONOMER or MetaCyc_GHLR_2190_MONOMER or MetaCyc_GHLR_2868_MONOMER or MetaCyc_GHLR_3277_MONOMER or MetaCyc_GHLR_4179_MONOMER or MetaCyc_GHLR_4779_MONOMER or MetaCyc_GHLR_4780_MONOMER

457. diphosphate phosphohydrolase (MNXR4373_i), EC 3.6.1.1
   H(+) + 2 phosphate ⇌ diphosphate(3-) + H2O  (intracellular)
   Genes: MetaCyc_GHLR_1692_MONOMER